Core_model_1_0_0_alpha (Subasree514/Flux_Simulations): pyrimidine deoxyribonucleotides dephosphorylation
Organism: an organism or community that the file does not name
3 reactions.

1. DUTP-PYROP-RXN:dUTP pyrophosphatase (DUTP_PYROP_RXN_p), EC 3.6.1.23
   H2O + dUTP => PPi + dUMP + H+  (plastid)

2. Apyrase (RXN_14216_p)
   dCTP + H2O => dCDP + H+ + Pi  (plastid)

3. 3.6.1.39-thymidine-triphosphatase (Apyrase) (THYMIDINE_TRIPHOSPHATASE_RXN_c)
   dTTP + H2O => dTDP + H+ + Pi  (cytoplasm)